AGORA2 Streptococcus agalactiae GB00548: Glycerophospholipid metabolism
Organism: Streptococcus agalactiae GB00548
132 reactions and 42 genes.

1. 14-methyl-hexa-decanoyl-ACP[acyl-carrier-protein] transferase, EC 2.3.1.180
   14-methyl-hexa-decanoyl-ACP + CoA <=> acyl carrier protein + fa12coa,Anteiso-C17:0 CoA Anteisoheptadecanoyl-CoA  (cytosol)
   Genes: fabD or SAG0327_RS118230

2. 2-methylbutanoyl-CoA[acyl-carrier-protein] transferase, EC 2.3.1.180
   2-methylbutanoyl-CoA(4-) + acyl carrier protein <=> 2-methylbutanoyl-ACP,2-methylbutyryl-ACP + CoA  (cytosol)
   Genes: SAG0327_RS118230 or fabD

3. 12-methyl-tetra-decanoyl-ACP[acyl-carrier-protein] transferase, EC 2.3.1.180
   12-methyl-tetra-decanoyl-ACP + CoA <=> acyl carrier protein + fa4coa,Anteiso-C15:0 CoA Anteisopentadecanoyl-CoA  (cytosol)
   Genes: SAG0327_RS118230 or fabD

4. 2-methylpropionyl-CoA[acyl-carrier-protein] transferase, EC 2.3.1.180
   acyl carrier protein + isobutyryl-CoA(4-) <=> 2-methylpropionyl-ACP,isobutyryl-ACP + CoA  (cytosol)
   Genes: SAG0327_RS118230 or fabD

5. 14-methyl-pentadecanoyl-ACP[acyl-carrier-protein] transferase, EC 2.3.1.180
   14-methyl-pentadecanoyl-ACP + CoA <=> acyl carrier protein + fa6coa,Iso-C16:0 CoA Isohexadecanoyl-CoA  (cytosol)
   Genes: SAG0327_RS118230 or fabD

6. 15-methyl-hexa-decanoyl-ACP[acyl-carrier-protein] transferase, EC 2.3.1.180
   15-methyl-hexa-decanoyl-ACP + CoA <=> acyl carrier protein + fa11coa, Iso-C17:0 CoA Isoheptadecanoyl-CoA  (cytosol)
   Genes: fabD or SAG0327_RS118230

7. 13-methyl-tetra-decanoyl-ACP[acyl-carrier-protein] transferase, EC 2.3.1.180
   13-methyl-tetra-decanoyl-ACP + CoA <=> acyl carrier protein + fa3coa,Iso-C15:0 CoA Isopentadecanoyl-CoA  (cytosol)
   Genes: fabD or SAG0327_RS118230

8. 12-methyl-tridecanoyl-ACP[acyl-carrier-protein] transferase, EC 2.3.1.180
   12-methyl-tridecanoyl-ACP + CoA <=> acyl carrier protein + fa1coa,Iso-C14:0 CoA Isotetradecanoyl-CoA  (cytosol)
   Genes: SAG0327_RS118230 or fabD

9. 3-methylbutanoyl-CoA[acyl-carrier-protein] transferase, EC 2.3.1.180
   acyl carrier protein + Isovaleryl-CoA <=> 3-methylbutanoyl-ACP,isovaleryl-ACP + CoA  (cytosol)
   Genes: fabD or SAG0327_RS118230

10. hexadecanoyl-ACP[acyl-carrier-protein] transferase, EC 2.3.1.180
   CoA + Palmitoyl-ACP (n-C16:0ACP) <=> acyl carrier protein + Palmitoyl-CoA (n-C16:0CoA)  (cytosol)
   Genes: fabD or SAG0327_RS118230

11. stearyl-ACP[acyl-carrier-protein] transferase, EC 2.3.1.180
   CoA + Octadecanoyl-ACP (n-C18:0ACP) <=> acyl carrier protein + Stearoyl-CoA (n-C18:0CoA)  (cytosol)
   Genes: fabD or SAG0327_RS118230

12. tetradecanoyl-ACP[acyl-carrier-protein] transferase, EC 2.3.1.180
   CoA + Myristoyl-ACP (n-C14:0ACP) <=> acyl carrier protein + Tetradecanoyl-CoA (n-C14:0CoA)  (cytosol)
   Genes: SAG0327_RS118230 or fabD

13. myristoyl-1-acylglycerol-3-phosphate O-acyltransferase, EC 2.3.1.51
   1-tetradecanoyl-sn-glycerol 3-phosphate + Tetradecanoyl-CoA (n-C14:0CoA) => CoA + 1,2-ditetradecanoyl-sn-glycerol 3-phosphate  (cytosol)
   Genes: SAG0327_RS112515

14. CDP-diacylglycerol synthetase (n-C14:0), EC 2.7.7.41
   CTP + H+ + 1,2-ditetradecanoyl-sn-glycerol 3-phosphate => CDP-1,2-ditetradecanoylglycerol + Diphosphate  (cytosol)
   Genes: QOR44_RS09075 or SAG0327_RS113440

15. Phosphatidylglycerol synthase (n-C14:0), EC 2.7.8.5
   CDP-1,2-ditetradecanoylglycerol + Glycerol 3-phosphate => CMP + H+ + Phosphatidylglycerophosphate (ditetradecanoyl, n-C14:0)  (cytosol)
   Genes: WP_000976003.1 or SAG0327_RS117260

16. phosphatidylglycerol phosphate phosphatase (n-C14:0), EC 3.1.3.27
   H2O + Phosphatidylglycerophosphate (ditetradecanoyl, n-C14:0) => Phosphatidylglycerol (ditetradecanoyl, n-C14:0) + phosphate  (cytosol)
   Genes: SAG0327_RS114145

17. myristoyl-cardiolipin synthase, EC 2.7.8.-
   2 Phosphatidylglycerol (ditetradecanoyl, n-C14:0) <=> cardiolipin (tetratetradecanoyl, n-C14:0) + Glycerol  (cytosol)
   Genes: SAG0327_RS111360

18. palmitoyl-cardiolipin synthase, EC 2.7.8.-
   2 Phosphatidylglycerol (dihexadecanoyl, n-C16:0) <=> cardiolipin (tetrahexadecanoyl, n-C16:0) + Glycerol  (cytosol)
   Genes: SAG0327_RS111360

19. stearoyl-cardiolipin synthase, EC 2.7.8.-
   2 Phosphatidylglycerol (dioctadecanoyl, n-C18:0) <=> cardiolipin (tetraoctadecanoyl, n-C18:0) + Glycerol  (cytosol)
   Genes: SAG0327_RS111360

20. anteisopentadecanoyl-cardiolipin synthase, EC 2.7.8.-
   2 Phosphatidylglycerol (12-methyl-tetradecanoyl, anteiso-C15) <=> cardiolipin (12-methyl-tetradecanoyl, anteiso-C15) + Glycerol  (cytosol)
   Genes: SAG0327_RS111360

21. anteisoheptadecanoyl-cardiolipin synthase, EC 2.7.8.-
   2 Phosphatidylglycerol (14-methyl-hexadecanoyl, anteiso-C17) <=> cardiolipin (14-methyl-hexadecanoyl, anteiso-C17) + Glycerol  (cytosol)
   Genes: SAG0327_RS111360

22. isotetradecanoyl-cardiolipin synthase, EC 2.7.8.-
   2 Phosphatidylglycerol (12-methyltridecanoyl, iso-C14) <=> cardiolipin (12-methyl-tridecanoyl, iso-C14) + Glycerol  (cytosol)
   Genes: SAG0327_RS111360

23. isopentadecanoyl-cardiolipin synthase, EC 2.7.8.-
   2 Phosphatidylglycerol (13-methyltetradecanoyl, iso-C15) <=> cardiolipin (13-methyl-tetradecanoyl, iso-C15) + Glycerol  (cytosol)
   Genes: SAG0327_RS111360

24. isohexadecanoyl-cardiolipin synthase, EC 2.7.8.-
   2 Phosphatidylglycerol (14-methylpentadecanoyl, iso-C16) <=> cardiolipin (14-methyl-pentadecanoyl, iso-C16) + Glycerol  (cytosol)
   Genes: SAG0327_RS111360

25. isoheptadecanoyl-cardiolipin synthase, EC 2.7.8.-
   2 Phosphatidylglycerol (15-methyl-hexadecanoyl, iso-C17) <=> cardiolipin (15-methyl-hexadecanoyl, iso-C17) + Glycerol  (cytosol)
   Genes: SAG0327_RS111360

26. Glycerol dehydrogenase, EC 1.1.1.6
   Glycerol + NAD+ => glycerone + H+ + NADH  (cytosol)
   Genes: (QOR44_RS01865 or SAG0327_RS116745 or SAG0327_RS119595 or QOR44_RS09470) or (QOR44_RS01865 or SAG0327_RS116745 or SAG0327_RS119595 or QOR44_RS09470)

27. Glycerol Kinase, EC 2.7.1.30
   ATP + Glycerol => ADP + Glycerol 3-phosphate + H+  (cytosol)
   Genes: SAG0327_RS117750 or glpK

28. glycerol-3-phosphate acyltransferase (C12:0), EC 2.3.1.15
   Dodecanoyl-ACP (n-C12:0ACP) + Glycerol 3-phosphate => 1-acyl-sn-glycerol 3-phosphate(2-) + acyl carrier protein  (cytosol)
   Genes: WP_001021319.1 or (SAG0327_RS116395 and SAG0327_RS110690)

29. 1-tetradecanoyl-sn-glycerol 3-phosphate O-acyltransferase (n-C12:0), EC 2.3.1.51
   1-acyl-sn-glycerol 3-phosphate(2-) + Dodecanoyl-ACP (n-C12:0ACP) => acyl carrier protein + 1,2-didodecanoyl-sn-glycerol 3-phosphate  (cytosol)
   Genes: SAG0327_RS112515

30. CDP-diacylglycerol synthetase (n-C12:0), EC 2.7.7.41
   CTP + H+ + 1,2-didodecanoyl-sn-glycerol 3-phosphate => CDP-1,2-didodecanoylglycerol + Diphosphate  (cytosol)
   Genes: SAG0327_RS113440 or QOR44_RS09075

31. Phosphatidylglycerol synthase (n-C12:0), EC 2.7.8.5
   CDP-1,2-didodecanoylglycerol + Glycerol 3-phosphate => CMP + H+ + Phosphatidylglycerophosphate (didodecanoyl, n-C12:0)  (cytosol)
   Genes: WP_000976003.1 or SAG0327_RS117260

32. phosphatidylglycerol phosphate phosphatase (n-C14:0), EC 3.1.3.27
   H2O + Phosphatidylglycerophosphate (didodecanoyl, n-C12:0) => Phosphatidylglycerol (didodecanoyl, n-C12:0) + phosphate  (cytosol)
   Genes: SAG0327_RS114145

33. glycerol-3-phosphate acyltransferase (C14:0), EC 2.3.1.15
   Glycerol 3-phosphate + Myristoyl-ACP (n-C14:0ACP) => 1-tetradecanoyl-sn-glycerol 3-phosphate + acyl carrier protein  (cytosol)
   Genes: WP_001021319.1 or (SAG0327_RS116395 and SAG0327_RS110690)

34. 1-tetradecanoyl-sn-glycerol 3-phosphate O-acyltransferase (n-C14:0), EC 2.3.1.51
   1-tetradecanoyl-sn-glycerol 3-phosphate + Myristoyl-ACP (n-C14:0ACP) => acyl carrier protein + 1,2-ditetradecanoyl-sn-glycerol 3-phosphate  (cytosol)
   Genes: SAG0327_RS112515

35. glycerol-3-phosphate acyltransferase (C14:1), EC 2.3.1.15
   Glycerol 3-phosphate + cis-tetradec-7-enoyl-[acyl-carrier protein] (n-C14:1) => 1-tetradec-7-enoyl-sn-glycerol 3-phosphate + acyl carrier protein  (cytosol)
   Genes: WP_001021319.1 or (SAG0327_RS116395 and SAG0327_RS110690)

36. 1-tetradec-7-enoyl-sn-glycerol 3-phosphate O-acyltransferase (n-C14:1), EC 2.3.1.51
   1-tetradec-7-enoyl-sn-glycerol 3-phosphate + cis-tetradec-7-enoyl-[acyl-carrier protein] (n-C14:1) => acyl carrier protein + 1,2-ditetradec-7-enoyl-sn-glycerol 3-phosphate  (cytosol)
   Genes: SAG0327_RS112515

37. CDP-diacylglycerol synthetase (n-C14:1), EC 2.7.7.41
   CTP + H+ + 1,2-ditetradec-7-enoyl-sn-glycerol 3-phosphate => CDP-1,2-ditetradec-7-enoylglycerol + Diphosphate  (cytosol)
   Genes: SAG0327_RS113440 or QOR44_RS09075

38. Phosphatidylglycerol synthase (n-C14:1), EC 2.7.8.5
   CDP-1,2-ditetradec-7-enoylglycerol + Glycerol 3-phosphate => CMP + H+ + Phosphatidylglycerophosphate (ditetradec-7-enoyl, n-C14:1)  (cytosol)
   Genes: WP_000976003.1 or SAG0327_RS117260

39. phosphatidylglycerol phosphate phosphatase (n-C14:1), EC 3.1.3.27
   H2O + Phosphatidylglycerophosphate (ditetradec-7-enoyl, n-C14:1) => Phosphatidylglycerol (ditetradec-7-enoyl, n-C14:1) + phosphate  (cytosol)
   Genes: SAG0327_RS114145

40. glycerol-3-phosphate acyltransferase (C16:0), EC 2.3.1.15
   Glycerol 3-phosphate + Palmitoyl-ACP (n-C16:0ACP) => 1-hexadecanoyl-sn-glycerol 3-phosphate + acyl carrier protein  (cytosol)
   Genes: WP_001021319.1 or (SAG0327_RS110690 and SAG0327_RS116395)

41. palmitoyl-1-acylglycerol-3-phosphate O-acyltransferase, EC 2.3.1.51
   1-hexadecanoyl-sn-glycerol 3-phosphate + Palmitoyl-CoA (n-C16:0CoA) => CoA + 1,2-dihexadecanoyl-sn-glycerol 3-phosphate  (cytosol)
   Genes: SAG0327_RS112515

42. CDP-diacylglycerol synthetase (n-C16:0), EC 2.7.7.41
   CTP + H+ + 1,2-dihexadecanoyl-sn-glycerol 3-phosphate => CDP-1,2-dihexadecanoylglycerol + Diphosphate  (cytosol)
   Genes: QOR44_RS09075 or SAG0327_RS113440

43. Phosphatidylglycerol synthase (n-C16:0), EC 2.7.8.5
   CDP-1,2-dihexadecanoylglycerol + Glycerol 3-phosphate => CMP + H+ + Phosphatidylglycerophosphate (dihexadecanoyl, n-C16:0)  (cytosol)
   Genes: WP_000976003.1 or SAG0327_RS117260

44. phosphatidylglycerol phosphate phosphatase (n-C16:0), EC 3.1.3.27
   H2O + Phosphatidylglycerophosphate (dihexadecanoyl, n-C16:0) => Phosphatidylglycerol (dihexadecanoyl, n-C16:0) + phosphate  (cytosol)
   Genes: SAG0327_RS114145

45. 1-hexadecanoyl-sn-glycerol 3-phosphate O-acyltransferase (n-C16:0), EC 2.3.1.51
   1-hexadecanoyl-sn-glycerol 3-phosphate + Palmitoyl-ACP (n-C16:0ACP) => acyl carrier protein + 1,2-dihexadecanoyl-sn-glycerol 3-phosphate  (cytosol)
   Genes: SAG0327_RS112515

46. glycerol-3-phosphate acyltransferase (C16:1), EC 2.3.1.15
   Glycerol 3-phosphate + cis-hexadec-9-enoyl-[acyl-carrier protein] (n-C16:1) => 1-hexadec-9-enoyl-sn-glycerol 3-phosphate + acyl carrier protein  (cytosol)
   Genes: WP_001021319.1 or (SAG0327_RS110690 and SAG0327_RS116395)

47. 1-hexadec-7-enoyl-sn-glycerol 3-phosphate O-acyltransferase (n-C16:1), EC 2.3.1.51
   1-hexadec-9-enoyl-sn-glycerol 3-phosphate + cis-hexadec-9-enoyl-[acyl-carrier protein] (n-C16:1) => acyl carrier protein + 1,2-dihexadec-9-enoyl-sn-glycerol 3-phosphate  (cytosol)
   Genes: SAG0327_RS112515

48. CDP-diacylglycerol synthetase (n-C16:1), EC 2.7.7.41
   CTP + H+ + 1,2-dihexadec-9-enoyl-sn-glycerol 3-phosphate => CDP-1,2-dihexadec-9-enoylglycerol + Diphosphate  (cytosol)
   Genes: SAG0327_RS113440 or QOR44_RS09075

49. Phosphatidylglycerol synthase (n-C16:1), EC 2.7.8.5
   CDP-1,2-dihexadec-9-enoylglycerol + Glycerol 3-phosphate => CMP + H+ + Phosphatidylglycerophosphate (dihexadec-9-enoyl, n-C16:1)  (cytosol)
   Genes: SAG0327_RS117260 or WP_000976003.1

50. phosphatidylglycerol phosphate phosphatase (n-C16:1), EC 3.1.3.27
   H2O + Phosphatidylglycerophosphate (dihexadec-9-enoyl, n-C16:1) => Phosphatidylglycerol (dihexadec-9-enoyl, n-C16:1) + phosphate  (cytosol)
   Genes: SAG0327_RS114145

51. glycerol-3-phosphate acyltransferase (C18:0), EC 2.3.1.15
   Glycerol 3-phosphate + Octadecanoyl-ACP (n-C18:0ACP) => 1-octadecanoyl-sn-glycerol 3-phosphate + acyl carrier protein  (cytosol)
   Genes: WP_001021319.1 or (SAG0327_RS116395 and SAG0327_RS110690)

52. stearoyl-1-acylglycerol-3-phosphate O-acyltransferase, EC 2.3.1.51
   1-octadecanoyl-sn-glycerol 3-phosphate + Stearoyl-CoA (n-C18:0CoA) => CoA + 1,2-dioctadecanoyl-sn-glycerol 3-phosphate  (cytosol)
   Genes: SAG0327_RS112515

53. CDP-diacylglycerol synthetase (n-C18:0), EC 2.7.7.41
   CTP + H+ + 1,2-dioctadecanoyl-sn-glycerol 3-phosphate => CDP-1,2-dioctadecanoylglycerol + Diphosphate  (cytosol)
   Genes: SAG0327_RS113440 or QOR44_RS09075

54. Phosphatidylglycerol synthase (n-C18:0), EC 2.7.8.5
   CDP-1,2-dioctadecanoylglycerol + Glycerol 3-phosphate => CMP + H+ + Phosphatidylglycerophosphate (dioctadecanoyl, n-C18:0)  (cytosol)
   Genes: WP_000976003.1 or SAG0327_RS117260

55. phosphatidylglycerol phosphate phosphatase (n-C18:0), EC 3.1.3.27
   H2O + Phosphatidylglycerophosphate (dioctadecanoyl, n-C18:0) => Phosphatidylglycerol (dioctadecanoyl, n-C18:0) + phosphate  (cytosol)
   Genes: SAG0327_RS114145

56. Phosphatidylserine syntase (n-C18:0), EC 2.7.8.8
   CDP-1,2-dioctadecanoylglycerol + L-serine => CMP + H+ + phosphatidylserine (dioctadecanoyl, n-C18:0)  (cytosol)

57. Phosphatidylserine decarboxylase (n-C18:0), EC 4.1.1.65
   H+ + phosphatidylserine (dioctadecanoyl, n-C18:0) => CO2 + phosphatidylethanolamine (dioctadecanoyl, n-C18:0)  (cytosol)

58. Phosphatidate phosphatase (n-C18:0), EC 3.1.3.4
   H2O + 1,2-dioctadecanoyl-sn-glycerol 3-phosphate => 1,2-Diacyl-sn-glycerol (dioctadecanoyl, n-C18:0) + phosphate  (cytosol)

59. diacylglycerol kinase (n-C18:0), EC 2.7.1.107
   1,2-Diacyl-sn-glycerol (dioctadecanoyl, n-C18:0) + ATP => ADP + H+ + 1,2-dioctadecanoyl-sn-glycerol 3-phosphate  (cytosol)
   Genes: WP_000744288.1 or WP_000833762.1 or WP_000177410.1 or SAG0327_RS115140

60. 1-octadecanoyl-sn-glycerol 3-phosphate O-acyltransferase (n-C18:0), EC 2.3.1.51
   1-octadecanoyl-sn-glycerol 3-phosphate + Octadecanoyl-ACP (n-C18:0ACP) => acyl carrier protein + 1,2-dioctadecanoyl-sn-glycerol 3-phosphate  (cytosol)
   Genes: SAG0327_RS112515

61. glycerol-3-phosphate acyltransferase (C18:1), EC 2.3.1.15
   Glycerol 3-phosphate + cis-octadec-11-enoyl-[acyl-carrier protein] (n-C18:1) => 1-octadec-11-enoyl-sn-glycerol 3-phosphate + acyl carrier protein  (cytosol)
   Genes: WP_001021319.1 or (SAG0327_RS110690 and SAG0327_RS116395)

62. 1-octadec-7-enoyl-sn-glycerol 3-phosphate O-acyltransferase (n-C18:1), EC 2.3.1.51
   1-octadec-11-enoyl-sn-glycerol 3-phosphate + cis-octadec-11-enoyl-[acyl-carrier protein] (n-C18:1) => acyl carrier protein + 1,2-dioctadec-11-enoyl-sn-glycerol 3-phosphate  (cytosol)
   Genes: SAG0327_RS112515

63. CDP-diacylglycerol synthetase (n-C18:1), EC 2.7.7.41
   CTP + H+ + 1,2-dioctadec-11-enoyl-sn-glycerol 3-phosphate => CDP-1,2-dioctadec-11-enoylglycerol + Diphosphate  (cytosol)
   Genes: QOR44_RS09075 or SAG0327_RS113440

64. Phosphatidylglycerol synthase (n-C18:1), EC 2.7.8.5
   CDP-1,2-dioctadec-11-enoylglycerol + Glycerol 3-phosphate => CMP + H+ + Phosphatidylglycerophosphate (dioctadec-11-enoyl, n-C18:1)  (cytosol)
   Genes: WP_000976003.1 or SAG0327_RS117260

65. phosphatidylglycerol phosphate phosphatase (n-C18:1), EC 3.1.3.27
   H2O + Phosphatidylglycerophosphate (dioctadec-11-enoyl, n-C18:1) => Phosphatidylglycerol (dioctadec-11-enoyl, n-C18:1) + phosphate  (cytosol)
   Genes: SAG0327_RS114145

66. anteisopentadecanoyl-glycerol-3-phosphate O-acyltransferase, EC 2.3.1.15
   fa4coa,Anteiso-C15:0 CoA Anteisopentadecanoyl-CoA + Glycerol 3-phosphate + H+ => 1-anteisopentadecanoyl-sn-glycerol 3-phosphate (12-methyl-tetradecanoyl, anteiso-C15) + CoA  (cytosol)
   Genes: WP_001021319.1 or (SAG0327_RS110690 and SAG0327_RS116395)

67. anteisopentadecanoyl-1-acylglycerol-3-phosphate O-acyltransferase, EC 2.3.1.51
   1-anteisopentadecanoyl-sn-glycerol 3-phosphate (12-methyl-tetradecanoyl, anteiso-C15) + fa4coa,Anteiso-C15:0 CoA Anteisopentadecanoyl-CoA => CoA + H+ + 1,2-dianteisopentadecanoyl-sn-glycerol 3-phosphate (12-methyl-tetradecanoyl, anteiso-C15)  (cytosol)
   Genes: SAG0327_RS112515

68. anteisopentadecanoyl-phosphatidate cytidylyltransferase, EC 2.7.7.41
   CTP + H+ + 1,2-dianteisopentadecanoyl-sn-glycerol 3-phosphate (12-methyl-tetradecanoyl, anteiso-C15) => CDP-1,2-dianteisopentadecanoylglycerol (12-methyl-tetradecanoyl, anteiso-C15) + Diphosphate  (cytosol)
   Genes: SAG0327_RS113440 or QOR44_RS09075

69. anteisopentadecanoyl-CDPdiacylglycerolsn-glycerol-3-phosphate 3-phosphatidyltransferase, EC 2.7.8.5
   CDP-1,2-dianteisopentadecanoylglycerol (12-methyl-tetradecanoyl, anteiso-C15) + Glycerol 3-phosphate => CMP + H+ + Phosphatidylglycerophosphate (12-methyl-tetradecanoyl, anteiso-C15)  (cytosol)
   Genes: SAG0327_RS117260 or WP_000976003.1

70. anteisopentadecanoyl-Phosphatidylglycerophosphate phosphohydrolase, EC 3.1.3.27
   H2O + Phosphatidylglycerophosphate (12-methyl-tetradecanoyl, anteiso-C15) => Phosphatidylglycerol (12-methyl-tetradecanoyl, anteiso-C15) + phosphate  (cytosol)
   Genes: SAG0327_RS114145

71. anteisoheptadecanoyl-glycerol-3-phosphate O-acyltransferase, EC 2.3.1.15
   fa12coa,Anteiso-C17:0 CoA Anteisoheptadecanoyl-CoA + Glycerol 3-phosphate => 1-anteisoheptadecanoyl-sn-glycerol 3-phosphate (14-methyl-hexadecanoyl, anteiso-C17) + CoA  (cytosol)
   Genes: WP_001021319.1 or (SAG0327_RS116395 and SAG0327_RS110690)

72. anteisoheptadecanoyl-1-acylglycerol-3-phosphate O-acyltransferase, EC 2.3.1.51
   1-anteisoheptadecanoyl-sn-glycerol 3-phosphate (14-methyl-hexadecanoyl, anteiso-C17) + fa12coa,Anteiso-C17:0 CoA Anteisoheptadecanoyl-CoA => CoA + 1,2-dianteisoheptadecanoyl-sn-glycerol 3-phosphate (14-methyl-hexadecanoyl, anteiso-C17)  (cytosol)
   Genes: SAG0327_RS112515

73. anteisoheptadecanoyl-phosphatidate cytidylyltransferase, EC 2.7.7.41
   CTP + H+ + 1,2-dianteisoheptadecanoyl-sn-glycerol 3-phosphate (14-methyl-hexadecanoyl, anteiso-C17) => CDP-1,2-dianteisoheptadecanoylglycerol (14-methyl-hexadecanoyl, anteiso-C17) + Diphosphate  (cytosol)
   Genes: SAG0327_RS113440 or QOR44_RS09075

74. anteisoheptadecanoyl-CDPdiacylglycerolsn-glycerol-3-phosphate 3-phosphatidyltransferase, EC 2.7.8.5
   CDP-1,2-dianteisoheptadecanoylglycerol (14-methyl-hexadecanoyl, anteiso-C17) + Glycerol 3-phosphate => CMP + H+ + Phosphatidylglycerophosphate (14-methyl-hexadecanoyl, anteiso-C17)  (cytosol)
   Genes: WP_000976003.1 or SAG0327_RS117260

75. anteisoheptadecanoyl-Phosphatidylglycerophosphate phosphohydrolase, EC 3.1.3.27
   H2O + Phosphatidylglycerophosphate (14-methyl-hexadecanoyl, anteiso-C17) => Phosphatidylglycerol (14-methyl-hexadecanoyl, anteiso-C17) + phosphate  (cytosol)
   Genes: SAG0327_RS114145

76. anteisoheptadecanoyl-CDPdiacylglycerol-serine O-phosphatidyltransferase, EC 2.7.8.8
   CDP-1,2-dianteisoheptadecanoylglycerol (14-methyl-hexadecanoyl, anteiso-C17) + L-serine => CMP + H+ + Phosphatidylserine (14-methyl-hexadecanoyl, anteiso-C17)  (cytosol)

77. anteisoheptadecanoyl-phosphatidylserine decarboxylase, EC 4.1.1.65
   H+ + Phosphatidylserine (14-methyl-hexadecanoyl, anteiso-C17) => CO2 + Phosphatidylethanolamine (14-methyl-hexadecanoyl, anteiso-C17)  (cytosol)

78. anteisoheptadecanoyl-phosphatidic acid phosphatase, EC 3.1.3.4
   H2O + 1,2-dianteisoheptadecanoyl-sn-glycerol 3-phosphate (14-methyl-hexadecanoyl, anteiso-C17) => 1,2-Dianteisoheptadecanoyl-sn-glycerol + phosphate  (cytosol)

79. anteisoheptadecanoyl-UDP-glucosyltransferase (monoglucosyl)
   1,2-Dianteisoheptadecanoyl-sn-glycerol + UDPglucose <=> H+ + Monoglucosyl-1,2 dianteisoheptadecanoylglycerol + UDP  (cytosol)

80. anteisoheptadecanoyl-UDP-glucosyltransferase (diglucosyl)
   Monoglucosyl-1,2 dianteisoheptadecanoylglycerol + UDPglucose <=> Diglucosyl-1,2 dianteisoheptadecanoylglycerol + H+ + UDP  (cytosol)

81. anteisoheptadecanoyl-Diacylglycerol kinase, EC 2.7.1.107
   1,2-Dianteisoheptadecanoyl-sn-glycerol + ATP => ADP + H+ + 1,2-dianteisoheptadecanoyl-sn-glycerol 3-phosphate (14-methyl-hexadecanoyl, anteiso-C17)  (cytosol)
   Genes: WP_000833762.1 or WP_000744288.1 or WP_000177410.1 or SAG0327_RS115140

82. isotetradecanoyl-glycerol-3-phosphate O-acyltransferase, EC 2.3.1.15
   Glycerol 3-phosphate + H+ + fa1coa,Iso-C14:0 CoA Isotetradecanoyl-CoA => 1-isotetradecanoyl-sn-glycerol 3-phosphate (12-methyl-tridecanoyl, iso-C14) + CoA  (cytosol)
   Genes: WP_001021319.1 or (SAG0327_RS110690 and SAG0327_RS116395)

83. isotetradecanoyl-1-acylglycerol-3-phosphate O-acyltransferase, EC 2.3.1.51
   1-isotetradecanoyl-sn-glycerol 3-phosphate (12-methyl-tridecanoyl, iso-C14) + fa1coa,Iso-C14:0 CoA Isotetradecanoyl-CoA => CoA + H+ + 1,2-diisotetradecanoyl-sn-glycerol 3-phosphate (12-methyl-tridecanoyl, iso-C14)  (cytosol)
   Genes: SAG0327_RS112515

84. isotetradecanoyl-phosphatidate cytidylyltransferase, EC 2.7.7.41
   CTP + H+ + 1,2-diisotetradecanoyl-sn-glycerol 3-phosphate (12-methyl-tridecanoyl, iso-C14) => CDP-1,2-diisotetradecanoylglycerol (12-methyl-tridecanoyl, iso-C14) + Diphosphate  (cytosol)
   Genes: SAG0327_RS113440 or QOR44_RS09075

85. isotetradecanoyl-CDPdiacylglycerolsn-glycerol-3-phosphate 3-phosphatidyltransferase, EC 2.7.8.5
   CDP-1,2-diisotetradecanoylglycerol (12-methyl-tridecanoyl, iso-C14) + Glycerol 3-phosphate => CMP + H+ + Phosphatidylglycerophosphate (12-methyltridecanoyl, iso-C14)  (cytosol)
   Genes: WP_000976003.1 or SAG0327_RS117260

86. isotetradecanoyl-Phosphatidylglycerophosphate phosphohydrolase, EC 3.1.3.27
   H2O + Phosphatidylglycerophosphate (12-methyltridecanoyl, iso-C14) => Phosphatidylglycerol (12-methyltridecanoyl, iso-C14) + phosphate  (cytosol)
   Genes: SAG0327_RS114145

87. isopentadecanoyl-glycerol-3-phosphate O-acyltransferase, EC 2.3.1.15
   Glycerol 3-phosphate + H+ + fa3coa,Iso-C15:0 CoA Isopentadecanoyl-CoA => 1-isopentadecanoyl-sn-glycerol 3-phosphate (13-methyl-tetradecanoyl, iso-C15) + CoA  (cytosol)
   Genes: WP_001021319.1 or (SAG0327_RS110690 and SAG0327_RS116395)

88. isopentadecanoyl-1-acylglycerol-3-phosphate O-acyltransferase, EC 2.3.1.51
   1-isopentadecanoyl-sn-glycerol 3-phosphate (13-methyl-tetradecanoyl, iso-C15) + fa3coa,Iso-C15:0 CoA Isopentadecanoyl-CoA => CoA + H+ + 1,2-diisopentadecanoyl-sn-glycerol 3-phosphate (13-methyl-tetradecanoyl, iso-C15)  (cytosol)
   Genes: SAG0327_RS112515

89. isopentadecanoyl-phosphatidate cytidylyltransferase, EC 2.7.7.41
   CTP + H+ + 1,2-diisopentadecanoyl-sn-glycerol 3-phosphate (13-methyl-tetradecanoyl, iso-C15) => CDP-1,2-diisopentadecanoylglycerol (13-methyl-tetradecanoyl, iso-C15) + Diphosphate  (cytosol)
   Genes: QOR44_RS09075 or SAG0327_RS113440

90. isopentadecanoyl-CDPdiacylglycerolsn-glycerol-3-phosphate 3-phosphatidyltransferase, EC 2.7.8.5
   CDP-1,2-diisopentadecanoylglycerol (13-methyl-tetradecanoyl, iso-C15) + Glycerol 3-phosphate => CMP + H+ + Phosphatidylglycerophosphate (13-methyltetradecanoyl, iso-C15)  (cytosol)
   Genes: WP_000976003.1 or SAG0327_RS117260

91. isopentadecanoyl-Phosphatidylglycerophosphate phosphohydrolase, EC 3.1.3.27
   H2O + Phosphatidylglycerophosphate (13-methyltetradecanoyl, iso-C15) => Phosphatidylglycerol (13-methyltetradecanoyl, iso-C15) + phosphate  (cytosol)
   Genes: SAG0327_RS114145

92. isohexadecanoyl-glycerol-3-phosphate O-acyltransferase, EC 2.3.1.15
   Glycerol 3-phosphate + H+ + fa6coa,Iso-C16:0 CoA Isohexadecanoyl-CoA => 1-isohexadecanoyl-sn-glycerol 3-phosphate (14-methyl-pentadecanoyl, iso-C16) + CoA  (cytosol)
   Genes: WP_001021319.1 or (SAG0327_RS110690 and SAG0327_RS116395)

93. isohexadecanoyl-1-acylglycerol-3-phosphate O-acyltransferase, EC 2.3.1.51
   1-isohexadecanoyl-sn-glycerol 3-phosphate (14-methyl-pentadecanoyl, iso-C16) + fa6coa,Iso-C16:0 CoA Isohexadecanoyl-CoA => CoA + H+ + 1,2-diisohexadecanoyl-sn-glycerol 3-phosphate (14-methyl-pentadecanoyl, iso-C16)  (cytosol)
   Genes: SAG0327_RS112515

94. isohexadecanoyl-phosphatidate cytidylyltransferase, EC 2.7.7.41
   CTP + H+ + 1,2-diisohexadecanoyl-sn-glycerol 3-phosphate (14-methyl-pentadecanoyl, iso-C16) => CDP-1,2-diisohexadecanoylglycerol (14-methyl-pentadecanoyl, iso-C16) + Diphosphate  (cytosol)
   Genes: QOR44_RS09075 or SAG0327_RS113440

95. isohexadecanoyl-CDPdiacylglycerolsn-glycerol-3-phosphate 3-phosphatidyltransferase, EC 2.7.8.5
   CDP-1,2-diisohexadecanoylglycerol (14-methyl-pentadecanoyl, iso-C16) + Glycerol 3-phosphate => CMP + H+ + Phosphatidylglycerophosphate (14-methylpentadecanoyl, iso-C16)  (cytosol)
   Genes: SAG0327_RS117260 or WP_000976003.1

96. isohexadecanoyl-Phosphatidylglycerophosphate phosphohydrolase, EC 3.1.3.27
   H2O + Phosphatidylglycerophosphate (14-methylpentadecanoyl, iso-C16) => Phosphatidylglycerol (14-methylpentadecanoyl, iso-C16) + phosphate  (cytosol)
   Genes: SAG0327_RS114145

97. isoheptadecanoyl-glycerol-3-phosphate O-acyltransferase, EC 2.3.1.15
   Glycerol 3-phosphate + fa11coa, Iso-C17:0 CoA Isoheptadecanoyl-CoA => 1-isoheptadecanoyl-sn-glycerol 3-phosphate (15-methyl-hexadecanoyl, iso-C17) + CoA  (cytosol)
   Genes: WP_001021319.1 or (SAG0327_RS110690 and SAG0327_RS116395)

98. isoheptadecanoyl-1-acylglycerol-3-phosphate O-acyltransferase, EC 2.3.1.51
   1-isoheptadecanoyl-sn-glycerol 3-phosphate (15-methyl-hexadecanoyl, iso-C17) + fa11coa, Iso-C17:0 CoA Isoheptadecanoyl-CoA => CoA + 1,2-diisoheptadecanoyl-sn-glycerol 3-phosphate (15-methyl-hexadecanoyl, iso-C17)  (cytosol)
   Genes: SAG0327_RS112515

99. isoheptadecanoyl-phosphatidate cytidylyltransferase, EC 2.7.7.41
   CTP + H+ + 1,2-diisoheptadecanoyl-sn-glycerol 3-phosphate (15-methyl-hexadecanoyl, iso-C17) => CDP-1,2-diisoheptadecanoylglycerol (15-methyl-hexadecanoyl, iso-C17) + Diphosphate  (cytosol)
   Genes: SAG0327_RS113440 or QOR44_RS09075

100. isoheptadecanoyl-CDPdiacylglycerolsn-glycerol-3-phosphate 3-phosphatidyltransferase, EC 2.7.8.5
   CDP-1,2-diisoheptadecanoylglycerol (15-methyl-hexadecanoyl, iso-C17) + Glycerol 3-phosphate => CMP + H+ + Phosphatidylglycerophosphate (15-methyl-hexadecanoyl, iso-C17)  (cytosol)
   Genes: WP_000976003.1 or SAG0327_RS117260

101. isoheptadecanoyl-Phosphatidylglycerophosphate phosphohydrolase, EC 3.1.3.27
   H2O + Phosphatidylglycerophosphate (15-methyl-hexadecanoyl, iso-C17) => Phosphatidylglycerol (15-methyl-hexadecanoyl, iso-C17) + phosphate  (cytosol)
   Genes: SAG0327_RS114145

102. isoheptadecanoyl-CDPdiacylglycerol-serine O-phosphatidyltransferase, EC 2.7.8.8
   CDP-1,2-diisoheptadecanoylglycerol (15-methyl-hexadecanoyl, iso-C17) + L-serine => CMP + H+ + Phosphatidylserine (15-methyl-hexadecanoyl, iso-C17)  (cytosol)

103. isoheptadecanoyl-phosphatidylserine decarboxylase, EC 4.1.1.65
   H+ + Phosphatidylserine (15-methyl-hexadecanoyl, iso-C17) => CO2 + Phosphatidylethanolamine (15-methyl-hexadecanoyl, iso-C17)  (cytosol)

104. isoheptadecanoyl-phosphatidic acid phosphatase, EC 3.1.3.4
   H2O + 1,2-diisoheptadecanoyl-sn-glycerol 3-phosphate (15-methyl-hexadecanoyl, iso-C17) => 1,2-Diisoheptadecanoyl-sn-glycerol + phosphate  (cytosol)

105. isoheptadecanoyl-Diacylglycerol kinase, EC 2.7.1.107
   1,2-Diisoheptadecanoyl-sn-glycerol + ATP => ADP + H+ + 1,2-diisoheptadecanoyl-sn-glycerol 3-phosphate (15-methyl-hexadecanoyl, iso-C17)  (cytosol)
   Genes: SAG0327_RS115140 or WP_000177410.1 or WP_000744288.1 or WP_000833762.1

106. glycerol-3-phosphate cytidylyltransferase, EC 2.7.7.39
   CTP + Glycerol 3-phosphate + H+ => CDPglycerol + Diphosphate  (cytosol)

107. Glycerol-3-Phosphate Dehydrogenase (NAD), EC 1.1.1.94
   Glycerol 3-phosphate + NAD+ <=> Dihydroxyacetone phosphate + H+ + NADH  (cytosol)
   Genes: SAG0327_RS117930 or SAG0327_RS117930

108. Alkaline Phosphatase, EC 3.1.3.1
   Dihydroxyacetone phosphate + H2O => glycerone + phosphate  (cytosol)
   Genes: WP_000721268.1

109. glycerol-3-phosphate dehydrogenase (NADP), EC 1.1.1.94
   Glycerol 3-phosphate + NADP+ => Dihydroxyacetone phosphate + H+ + NADPH  (cytosol)
   Genes: SAG0327_RS117930 or SAG0327_RS117930

110. glycerol 3 phosphate oxidase, EC 1.1.3.21
   Glycerol 3-phosphate + O2 => Dihydroxyacetone phosphate + Hydrogen peroxide  (cytosol)
   Genes: SAG0327_RS117755 or WP_000396081.1

111. apolipoprotein N acyl transferase, EC 2.3.1.-
   Acetyl-CoA + H2O + 2,3,4,5-Tetrahydrodipicolinate <=> N Acetyl L 2 amino 6 oxopimelate + CoA  (cytosol)
   Genes: 1154918.3.821.peg

112. CTP:D-fructose-6-phosphate 1-phosphotransferase
   CTP + D-Fructose 6-phosphate <=> CDP + D-Fructose 1,6-bisphosphate + H+  (cytosol)
   Genes: SAG0327_RS113620

113. diacylglycerol kinase (n-C12:0), EC 2.7.1.107
   1,2-Diacyl-sn-glycerol (didodecanoyl, n-C12:0) + ATP => ADP + H+ + 1,2-didodecanoyl-sn-glycerol 3-phosphate  (cytosol)
   Genes: WP_000744288.1 or WP_000833762.1 or WP_000177410.1 or SAG0327_RS115140

114. diacylglycerol kinase (n-C14:0), EC 2.7.1.107
   1,2-Diacyl-sn-glycerol (ditetradecanoyl, n-C14:0) + ATP => ADP + H+ + 1,2-ditetradecanoyl-sn-glycerol 3-phosphate  (cytosol)
   Genes: WP_000744288.1 or WP_000833762.1 or WP_000177410.1 or SAG0327_RS115140

115. diacylglycerol kinase (n-C14:1), EC 2.7.1.107
   1,2-Diacyl-sn-glycerol (ditetradec-7-enoyl, n-C14:1) + ATP => ADP + H+ + 1,2-ditetradec-7-enoyl-sn-glycerol 3-phosphate  (cytosol)
   Genes: SAG0327_RS115140 or WP_000744288.1 or WP_000833762.1 or WP_000177410.1

116. diacylglycerol kinase (n-C16:0), EC 2.7.1.107
   1,2-Diacyl-sn-glycerol (dihexadecanoyl, n-C16:0) + ATP => ADP + H+ + 1,2-dihexadecanoyl-sn-glycerol 3-phosphate  (cytosol)
   Genes: WP_000744288.1 or WP_000177410.1 or WP_000833762.1 or SAG0327_RS115140

117. diacylglycerol kinase (n-C16:1), EC 2.7.1.107
   1,2-Diacyl-sn-glycerol (dihexadec-9-enoyl, n-C16:1) + ATP => ADP + H+ + 1,2-dihexadec-9-enoyl-sn-glycerol 3-phosphate  (cytosol)
   Genes: SAG0327_RS115140 or WP_000744288.1 or WP_000833762.1 or WP_000177410.1

118. diacylglycerol kinase (n-C18:1), EC 2.7.1.107
   1,2-Diacyl-sn-glycerol (dioctadec-11-enoyl, n-C18:1) + ATP => ADP + H+ + 1,2-dioctadec-11-enoyl-sn-glycerol 3-phosphate  (cytosol)
   Genes: SAG0327_RS115140 or WP_000744288.1 or WP_000177410.1 or WP_000833762.1

119. Ethanolamine-Phosphate Cytidylyltransferase, EC 2.7.7.14
   (2-Aminoethyl)phosphonate + CTP + H+ => CMP-2-aminoethylphosphonate + Diphosphate  (cytosol)
   Genes: SAG0327_RS114425

120. Glycerophosphodiester Phosphodiesterase (Glycerophosphocholine), EC 3.1.4.2, 3.1.4.46
   sn-Glycero-3-phosphocholine + H2O => Choline + Glycerol 3-phosphate + H+  (cytosol)
   Genes: SAG0327_RS120355 or WP_000942620.1

121. Choline dehydrogenase (NADP)
   Choline + NADP+ <=> betaine aldehyde + H+ + NADPH  (cytosol)
   Genes: QOR44_RS07990 or SAG0327_RS116555 or SAG0327_RS116560

122. Choline Kinase, EC 2.7.1.32
   ATP + Choline => ADP + choline phosphate(1-) + H+  (cytosol)
   Genes: SAG0327_RS119320 or WP_000659719.1

123. Glycerophosphodiester phosphodiesterase (Glycerophosphoethanolamine), EC 3.1.4.46
   sn-Glycero-3-phosphoethanolamine + H2O => Ethanolamine + Glycerol 3-phosphate + H+  (cytosol)
   Genes: WP_000942620.1 or SAG0327_RS120355

124. Glycerophosphodiester phosphodiesterase (Glycerophosphoglycerol), EC 3.1.4.46
   Glycerophosphoglycerol + H2O => Glycerol 3-phosphate + Glycerol + H+  (cytosol)
   Genes: WP_000942620.1 or SAG0327_RS120355

125. anteisopentadecanoyl-Diacylglycerol kinase, EC 2.7.1.107
   1,2-Dianteisopentadecanoyl-sn-glycerol + ATP => ADP + H+ + 1,2-dianteisopentadecanoyl-sn-glycerol 3-phosphate (12-methyl-tetradecanoyl, anteiso-C15)  (cytosol)
   Genes: SAG0327_RS115140 or WP_000744288.1 or WP_000177410.1 or WP_000833762.1

126. isohexadecanoyl-Diacylglycerol kinase, EC 2.7.1.107
   1,2-Diisohexadecanoyl-sn-glycerol + ATP => ADP + H+ + 1,2-diisohexadecanoyl-sn-glycerol 3-phosphate (14-methyl-pentadecanoyl, iso-C16)  (cytosol)
   Genes: WP_000177410.1 or WP_000744288.1 or WP_000833762.1 or SAG0327_RS115140

127. isopentadecanoyl-Diacylglycerol kinase, EC 2.7.1.107
   1,2-Diisopentadecanoyl-sn-glycerol + ATP => ADP + H+ + 1,2-diisopentadecanoyl-sn-glycerol 3-phosphate (13-methyl-tetradecanoyl, iso-C15)  (cytosol)
   Genes: WP_000177410.1 or WP_000744288.1 or WP_000833762.1 or SAG0327_RS115140

128. isotetradecanoyl-Diacylglycerol kinase, EC 2.7.1.107
   1,2-Diisotetradecanoyl-sn-glycerol + ATP => ADP + H+ + 1,2-diisotetradecanoyl-sn-glycerol 3-phosphate (12-methyl-tridecanoyl, iso-C14)  (cytosol)
   Genes: SAG0327_RS115140 or WP_000744288.1 or WP_000833762.1 or WP_000177410.1

129. Lysolecithin 2,3-acylmutase
   2-Acyl-Sn-Glycero-3-Phosphocholine <=> lysophosphatidylcholine  (cytosol)
   Genes: glmM or SAG0327_RS112005

130. CTP:N-methylethanolamine-phosphate cytidylyltransferase
   N-methylethanolaminium phosphate(1-) + CTP + H+ <=> CDP-N-methylethanolamine + Diphosphate  (cytosol)
   Genes: SAG0327_RS115505 or WP_011074745.1

131. Phosphoethanolamine Cytidyltransferase, EC 2.7.7.14
   CTP + O-phosphonatoethanaminium(1-) + H+ => CDP-ethanolamine(1-) + Diphosphate  (cytosol)
   Genes: SAG0327_RS114425

132. Alkyl Acylglycerol Phosphoethanolamine Transferase
   1-alkyl 2-acylglycerol + CDP-ethanolamine(1-) + H+ => 1-alkyl 2-acylglycerol 3-phosphoethanolamine + CMP + H2O  (cytosol)
   Genes: mraY or SAG0327_RS116960

Genes: SAG0327_RS118230, fabD, SAG0327_RS112515, mraY, SAG0327_RS116960, WP_000721268.1, 1154918.3.821.peg, QOR44_RS07990, SAG0327_RS116555, SAG0327_RS116560, SAG0327_RS119320, WP_000659719.1, SAG0327_RS111360, SAG0327_RS113620, WP_000744288.1, WP_000833762.1, WP_000177410.1, SAG0327_RS115140, SAG0327_RS113440, QOR44_RS09075, SAG0327_RS114425, WP_001021319.1, SAG0327_RS116395, SAG0327_RS110690, SAG0327_RS117930, SAG0327_RS117755, WP_000396081.1, QOR44_RS01865, SAG0327_RS116745, SAG0327_RS119595, QOR44_RS09470, SAG0327_RS117750, glpK, SAG0327_RS120355, WP_000942620.1, glmM, SAG0327_RS112005, SAG0327_RS115505, WP_011074745.1, SAG0327_RS114145, WP_000976003.1, SAG0327_RS117260